A KEGG organism pathway
Organism: Trichosporon asahii var. asahii (Eukaryotes > Fungi > Basidiomycetes > Tremellomycetes) (part 6 of 8)
Derived from the reference map by orthology, which does not show that the pathway is active here.

Further reactions:
  Phenylacetic acid <=> 2-Hydroxyphenylacetate. Phenylacetic acid + [Reduced NADPH---hemoprotein reductase] + Oxygen <=> 2-Hydroxyphenylacetate + [Oxidized NADPH---hemoprotein reductase] + H2O (R05487, EC 1.14.14.54). Catalysed by phenylacetate 2-hydroxylase: A1Q1_06336.
  L-Phenylalanine <=> Phenethylamine. L-Phenylalanine <=> Phenethylamine + CO2 (R00699, EC 4.1.1.28). Catalysed by aromatic-L-amino-acid/L-tryptophan decarboxylase: A1Q1_07845.
  Mandelonitrile <=> Prunasin. Prunasin + H2O <=> Mandelonitrile + D-Glucose (R02558, EC 3.2.1.21). Catalysed by beta-glucosidase: A1Q1_05376; beta-glucosidase: A1Q1_01358, A1Q1_02185, A1Q1_02499.
  Prunasin <=> Amygdalin. Prunasin + D-Glucose <=> Amygdalin + H2O (R02985, EC 3.2.1.21). Catalysed by beta-glucosidase: A1Q1_05376; beta-glucosidase: A1Q1_01358, A1Q1_02185, A1Q1_02499.
  Caffeate <=> Caffeoyl-CoA. ATP + Caffeate + CoA <=> AMP + Diphosphate + Caffeoyl-CoA (R01943, EC 6.2.1.12). Catalysed by 4-coumarate--CoA ligase: A1Q1_05489.
  Quercetin <=> Isoquercitrin. Isoquercitrin + H2O <=> Quercetin + beta-D-Glucose (R13065, EC 3.2.1.21). Catalysed by beta-glucosidase: A1Q1_01358, A1Q1_02185, A1Q1_02499.
  Ferulate <=> Feruloyl-CoA. ATP + Ferulate + CoA <=> AMP + Diphosphate + Feruloyl-CoA (R02194, EC 6.2.1.12). Catalysed by 4-coumarate--CoA ligase: A1Q1_05489.
  Sinapate <=> Sinapoyl-CoA. ATP + Sinapate + CoA <=> AMP + Diphosphate + Sinapoyl-CoA (R02221, EC 6.2.1.12). Catalysed by 4-coumarate--CoA ligase: A1Q1_05489.
  5-Hydroxyferulic acid <=> 5-Hydroxyferuloyl-CoA. 5-Hydroxyferulic acid + CoA + ATP <=> 5-Hydroxyferuloyl-CoA + AMP + Diphosphate (R06583, EC 6.2.1.12). Catalysed by 4-coumarate--CoA ligase: A1Q1_05489.
  D-Ribulose 5-phosphate <=> D-Ribulose. ATP + D-Ribulose <=> ADP + D-Ribulose 5-phosphate (R01526, EC 2.7.1.47). Catalysed by D-ribulokinase: A1Q1_05905.
  GMP <=> GDP. GDP + H2O <=> GMP + Orthophosphate (R00328, EC 3.6.1.5). Catalysed by Golgi apyrase: A1Q1_04439.
  GDP <=> GTP. GTP + H2O <=> GDP + Orthophosphate (R00335, EC 3.6.1.5). Catalysed by Golgi apyrase: A1Q1_04439.
  Guanosine 3'-diphosphate 5'-triphosphate <=> Guanosine 3',5'-bis(diphosphate). Guanosine 3'-diphosphate 5'-triphosphate + H2O <=> Guanosine 3',5'-bis(diphosphate) + Orthophosphate (R03409, EC 3.6.1.11). Catalysed by exopolyphosphatase: A1Q1_03667.
  Guanosine 3',5'-bis(diphosphate) <=> GDP. Guanosine 3',5'-bis(diphosphate) + H2O <=> GDP + Diphosphate (R00336, EC 3.1.7.2). Catalysed by guanosine-3',5'-bis(diphosphate) 3'-pyrophosphohydrolase: A1Q1_01977.
  GDP <=> GTP. GTP + Pyruvate <=> GDP + Phosphoenolpyruvate (R00430, EC 2.7.1.40). Catalysed by pyruvate kinase: A1Q1_04564.
  GTP <=> 3',5'-Cyclic GMP. GTP <=> 3',5'-Cyclic GMP + Diphosphate (R00434, EC 4.6.1.1). Catalysed by adenylate cyclase: A1Q1_01837.
  Xanthosine 5'-phosphate <=> Xanthosine. Xanthosine 5'-phosphate + H2O <=> Xanthosine + Orthophosphate (R02719, EC 3.1.3.5). Catalysed by 5'-nucleotidase: A1Q1_04353.
  dGTP <=> dGMP. dGTP + H2O <=> dGMP + Diphosphate (R01855, EC 3.6.1.-). Catalysed by XTP/dITP diphosphohydrolase: A1Q1_00822.
  Deoxyguanosine <=> dGMP. dGMP + H2O <=> Deoxyguanosine + Orthophosphate (R01968, EC 3.1.3.5, 3.1.3.89). Catalysed by 5'-nucleotidase: A1Q1_04353; 5'-deoxynucleotidase: A1Q1_02187.
  Dihydrofolate <=> Folate. Dihydrofolate + NAD+ <=> Folate + NADH + H+ (R02235, EC 1.5.1.3). Catalysed by dihydrofolate reductase: A1Q1_00857.
  Folate <=> Tetrahydrofolate. Tetrahydrofolate + 2 NAD+ <=> Folate + 2 NADH + 2 H+ (R00937, EC 1.5.1.3). Catalysed by dihydrofolate reductase: A1Q1_00857.
  5,10-Methylenetetrahydrofolate <=> 5-Methyltetrahydrofolate. 5-Methyltetrahydrofolate + NADP+ <=> 5,10-Methylenetetrahydrofolate + NADPH + H+ (R01224, EC 1.5.1.53). Catalysed by methylenetetrahydrofolate reductase (NADPH): A1Q1_00789, A1Q1_04951.
  Tetrahydrofolate <=> 10-Formyltetrahydrofolate. L-Methionyl-tRNA + 10-Formyltetrahydrofolate <=> Tetrahydrofolate + N-Formylmethionyl-tRNA (R03940, EC 2.1.2.9). Catalysed by methionyl-tRNA formyltransferase: A1Q1_06787.
  Tetrahydrofolate <=> 5,10-Methenyltetrahydrofolate. 5'-Phosphoribosylglycinamide + 5,10-Methenyltetrahydrofolate + H2O <=> 5'-Phosphoribosyl-N-formylglycinamide + Tetrahydrofolate (R04326, EC 2.1.2.2). Catalysed by phosphoribosylglycinamide formyltransferase: A1Q1_02730.
  Folate <=> Tetrahydrofolate. Tetrahydrofolate + 2 NADP+ <=> Folate + 2 NADPH + 2 H+ (R00940, EC 1.5.1.3). Catalysed by dihydrofolate reductase: A1Q1_00857.
  Dihydrofolate <=> Folate. Dihydrofolate + NADP+ <=> Folate + NADPH + H+ (R02236, EC 1.5.1.3). Catalysed by dihydrofolate reductase: A1Q1_00857.
  Thiosulfate <=> Sulfite. Thiosulfate + Cyanide ion <=> Sulfite + Thiocyanate (R01931, EC 2.8.1.1). Catalysed by thiosulfate/3-mercaptopyruvate sulfurtransferase: A1Q1_01591.
  Sulfate <=> Adenylyl sulfate. ADP + Sulfate <=> Orthophosphate + Adenylyl sulfate (R00530, EC 2.7.7.5). Catalysed by sulfate adenylyltransferase (ADP) / ATP adenylyltransferase: A1Q1_08178; sulfate adenylyltransferase (ADP) / adenylylsulfatase: A1Q1_02752.
  Adenylyl sulfate <=> P1,P4-Bis(5'-adenosyl)tetraphosphate. Adenylyl sulfate + ATP <=> Sulfate + P1,P4-Bis(5'-adenosyl)tetraphosphate (R01618, EC 2.7.7.53). Catalysed by sulfate adenylyltransferase (ADP) / ATP adenylyltransferase: A1Q1_08178.
  ADP <=> AMP. ADP + H2O <=> AMP + Orthophosphate (R00122, EC 3.6.1.5). Catalysed by Golgi apyrase: A1Q1_04439.
  AMP <=> Adenosine. ATP + Adenosine <=> ADP + AMP (R00185, EC 2.7.1.20). Catalysed by adenosine kinase: A1Q1_01760, A1Q1_06839, A1Q1_06840.
  AMP <=> Adenine. AMP + Diphosphate <=> Adenine + 5-Phospho-alpha-D-ribose 1-diphosphate (R00190, EC 2.4.2.7). Catalysed by adenine phosphoribosyltransferase: A1Q1_07730.
  P1,P4-Bis(5'-adenosyl)tetraphosphate <=> ADP. ADP + ATP <=> Orthophosphate + P1,P4-Bis(5'-adenosyl)tetraphosphate (R00126, EC 2.7.7.53). Catalysed by sulfate adenylyltransferase (ADP) / ATP adenylyltransferase: A1Q1_08178.
  ATP <=> 3',5'-Cyclic AMP. ATP <=> 3',5'-Cyclic AMP + Diphosphate (R00089, EC 4.6.1.1). Catalysed by adenylate cyclase: A1Q1_01837.
  dATP <=> dADP. dATP + Pyruvate <=> dADP + Phosphoenolpyruvate (R01138, EC 2.7.1.40). Catalysed by pyruvate kinase: A1Q1_04564.
  dADP <=> dAMP. ATP + dAMP <=> ADP + dADP (R01547, EC 2.7.4.3). Catalysed by adenylate kinase: A1Q1_00481; adenylate kinase: A1Q1_03816.
  dAMP <=> Deoxyadenosine. dAMP + H2O <=> Deoxyadenosine + Orthophosphate (R02088, EC 3.1.3.5, 3.1.3.89). Catalysed by 5'-nucleotidase: A1Q1_04353; 5'-deoxynucleotidase: A1Q1_02187.
  Sulfate <=> Adenylyl sulfate. Adenylyl sulfate + H2O <=> AMP + Sulfate (R00531, EC 3.6.2.1). Catalysed by sulfate adenylyltransferase (ADP) / adenylylsulfatase: A1Q1_02752.
  L-Methionine <=> L-Methionine S-oxide. L-Methionine + Thioredoxin disulfide + H2O <=> L-Methionine S-oxide + Thioredoxin (R02025, EC 1.8.4.14). Catalysed by L-methionine (R)-S-oxide reductase: A1Q1_01341.
  1-(5'-Phosphoribosyl)-5-amino-4-imidazolecarboxamide <=> 5-Amino-4-imidazolecarboxyamide. 1-(5'-Phosphoribosyl)-5-amino-4-imidazolecarboxamide + Diphosphate <=> 5-Amino-4-imidazolecarboxyamide + 5-Phospho-alpha-D-ribose 1-diphosphate (R04378, EC 2.4.2.7). Catalysed by adenine phosphoribosyltransferase: A1Q1_07730.
  Dimethylallyl diphosphate <=> tRNA containing 6-isopentenyladenosine. Dimethylallyl diphosphate + tRNA adenine <=> Diphosphate + tRNA containing 6-isopentenyladenosine (R01122, EC 2.5.1.75). Catalysed by tRNA dimethylallyltransferase: A1Q1_06066.
  3-Methyl-2-oxobutanoic acid <=> [Dihydrolipoyllysine-residue (2-methylpropanoyl)transferase] S-(2-methylpropanoyl)dihydrolipoyllysine. 3-Methyl-2-oxobutanoic acid + Enzyme N6-(lipoyl)lysine <=> [Dihydrolipoyllysine-residue (2-methylpropanoyl)transferase] S-(2-methylpropanoyl)dihydrolipoyllysine + CO2 (R01701, EC 1.2.4.4). Catalysed by 2-oxoisovalerate dehydrogenase E1 component subunit alpha: A1Q1_07686.
  2-Oxobutanoate <=> 2-(alpha-Hydroxypropyl)thiamine diphosphate. 2-Oxobutanoate + Thiamin diphosphate <=> 2-(alpha-Hydroxypropyl)thiamine diphosphate + CO2 (R10996, EC 1.2.4.4). Catalysed by 2-oxoisovalerate dehydrogenase E1 component subunit alpha: A1Q1_07686.
  2-(alpha-Hydroxypropyl)thiamine diphosphate <=> Enzyme N6-(S-propyldihydrolipoyl)lysine. 2-(alpha-Hydroxypropyl)thiamine diphosphate + Enzyme N6-(lipoyl)lysine <=> Enzyme N6-(S-propyldihydrolipoyl)lysine + Thiamin diphosphate (R10997, EC 1.2.4.4). Catalysed by 2-oxoisovalerate dehydrogenase E1 component subunit alpha: A1Q1_07686.
  (S)-3-Methyl-2-oxopentanoic acid <=> [Dihydrolipoyllysine-residue (2-methylpropanoyl)transferase] S-(2-methylbutanoyl)dihydrolipoyllysine. (S)-3-Methyl-2-oxopentanoic acid + Enzyme N6-(lipoyl)lysine <=> [Dihydrolipoyllysine-residue (2-methylpropanoyl)transferase] S-(2-methylbutanoyl)dihydrolipoyllysine + CO2 (R04225, EC 1.2.4.4). Catalysed by 2-oxoisovalerate dehydrogenase E1 component subunit alpha: A1Q1_07686.
  (S)-2-Methylbutanoyl-CoA <=> [Dihydrolipoyllysine-residue (2-methylpropanoyl)transferase] S-(2-methylbutanoyl)dihydrolipoyllysine. (S)-2-Methylbutanoyl-CoA + Enzyme N6-(dihydrolipoyl)lysine <=> CoA + [Dihydrolipoyllysine-residue (2-methylpropanoyl)transferase] S-(2-methylbutanoyl)dihydrolipoyllysine (R03174, EC 2.3.1.168). Catalysed by 2-oxoisovalerate dehydrogenase E2 component (dihydrolipoyl transacylase): A1Q1_00444.
  D-Fructose <=> D-Fructose 6-phosphate. ATP + D-Fructose <=> ADP + D-Fructose 6-phosphate (R00760, EC 2.7.1.1). Catalysed by hexokinase: A1Q1_08149, A1Q1_08185.
  D-Fructose 1-phosphate <=> Glycerone phosphate. D-Fructose 1-phosphate <=> Glycerone phosphate + D-Glyceraldehyde (R02568, EC 4.1.2.13). Catalysed by fructose-bisphosphate aldolase, class II: A1Q1_01007, A1Q1_05058.
  alpha-D-Glucose <=> beta-D-Glucose (R01602, EC 5.1.3.3). Catalysed by aldose 1-epimerase: A1Q1_06306.
  beta-D-Glucose <=> beta-D-Glucose 6-phosphate. ATP + beta-D-Glucose <=> ADP + beta-D-Glucose 6-phosphate (R01600, EC 2.7.1.1). Catalysed by hexokinase: A1Q1_08149, A1Q1_08185.
  alpha-D-Glucose <=> Dextrin. Dextrin + H2O <=> D-Glucose + Dextrin (R01791, EC 3.2.1.3). Catalysed by glucoamylase: A1Q1_07687.
  CMP <=> Cytidine. CMP + H2O <=> Cytidine + Orthophosphate (R00511, EC 3.1.3.5). Catalysed by 5'-nucleotidase: A1Q1_04353.
  Uracil <=> Cytosine. Cytosine + H2O <=> Uracil + Ammonia (R00974, EC 3.5.4.1). Catalysed by cytosine/creatinine deaminase: A1Q1_03178.
  Uracil <=> Pseudouridine 5'-phosphate. Uracil + D-Ribose 5-phosphate <=> Pseudouridine 5'-phosphate + H2O (R01055, EC 4.2.1.70). Catalysed by pseudouridylate synthase / pseudouridine kinase: A1Q1_03828.
  CMP <=> Cytidine. ATP + Cytidine <=> ADP + CMP (R00513, EC 2.7.1.48). Catalysed by uridine kinase: A1Q1_01996, A1Q1_06668.
  CMP <=> Cytidine. UTP + Cytidine <=> UDP + CMP (R00516). Catalysed by uridine kinase: A1Q1_01996, A1Q1_06668.
  CMP <=> Cytidine. GTP + Cytidine <=> GDP + CMP (R00517, EC 2.7.1.48). Catalysed by uridine kinase: A1Q1_01996, A1Q1_06668.
  CMP <=> Cytidine. dATP + Cytidine <=> dADP + CMP (R01548). Catalysed by uridine kinase: A1Q1_01996, A1Q1_06668.
  CMP <=> Cytidine. dGTP + Cytidine <=> dGDP + CMP (R02091). Catalysed by uridine kinase: A1Q1_01996, A1Q1_06668.
  CMP <=> Cytidine. dCTP + Cytidine <=> dCDP + CMP (R02371). Catalysed by uridine kinase: A1Q1_01996, A1Q1_06668.
  CMP <=> Cytidine. dUTP + Cytidine <=> dUDP + CMP (R02372). Catalysed by uridine kinase: A1Q1_01996, A1Q1_06668.
  CTP <=> CDP. CTP + H2O <=> CDP + Orthophosphate (R00569, EC 3.6.1.5). Catalysed by Golgi apyrase: A1Q1_04439.
  CDP <=> CMP. ATP + CMP <=> ADP + CDP (R00512, EC 2.7.4.14). Catalysed by UMP-CMP kinase: A1Q1_04436.
  CDP <=> CMP. CDP + H2O <=> CMP + Orthophosphate (R00514, EC 3.6.1.5). Catalysed by Golgi apyrase: A1Q1_04439.
  UTP <=> UDP. UTP + H2O <=> UDP + Orthophosphate (R00159, EC 3.6.1.5). Catalysed by Golgi apyrase: A1Q1_04439.
  dUDP <=> dUMP. ATP + dUMP <=> ADP + dUDP (R02098, EC 2.7.4.9). Catalysed by dTMP kinase: A1Q1_06612.
  dUMP <=> dCMP. dCMP + H2O <=> dUMP + Ammonia (R01663, EC 3.5.4.12). Catalysed by dCMP deaminase: A1Q1_05150.
  D-Proline <=> 1-Pyrroline-2-carboxylate. D-Proline + Oxygen <=> 1-Pyrroline-2-carboxylate + Hydrogen peroxide (R02894, EC 1.4.3.3). Catalysed by D-amino-acid oxidase: A1Q1_01063, A1Q1_03993.
  Cadaverine <=> 5-Aminopentanal. Cadaverine + H2O + Oxygen <=> 5-Aminopentanal + Ammonia + Hydrogen peroxide (R06740, EC 1.4.3.21). Catalysed by primary-amine oxidase: A1Q1_03416, A1Q1_04061.
  (S)-2,3,4,5-Tetrahydropyridine-2-carboxylate <=> L-Pipecolate. L-Pipecolate + Oxygen <=> (S)-2,3,4,5-Tetrahydropyridine-2-carboxylate + Hydrogen peroxide (R02204, EC 1.5.3.7). Catalysed by sarcosine oxidase / L-pipecolate oxidase: A1Q1_03372, A1Q1_06447, A1Q1_07975.
  D-Serine <=> Pyruvate. D-Serine <=> Pyruvate + Ammonia (R00221, EC 4.3.1.18). Catalysed by D-serine ammonia-lyase: A1Q1_06911.
  L-Serine <=> L-Cysteine. L-Serine + Hydrogen sulfide <=> L-Cysteine + H2O (R00891, EC 4.2.1.22). Catalysed by cystathionine beta-synthase: A1Q1_07527.
  L-Serine <=> 5,10-Methylenetetrahydromethanopterin. L-Serine + 5,6,7,8-Tetrahydromethanopterin <=> 5,10-Methylenetetrahydromethanopterin + Glycine + H2O (R09099, EC 2.1.2.1). Catalysed by glycine hydroxymethyltransferase: A1Q1_05909.
  UDP-N-acetyl-alpha-D-glucosamine <=> Chitin. UDP-N-acetyl-alpha-D-glucosamine + Chitin <=> UDP + Chitin (R02335, EC 2.4.1.16). Catalysed by chitin synthase: A1Q1_00254, A1Q1_01454, A1Q1_02345, A1Q1_03030, A1Q1_04302, A1Q1_06608.
  Chitin <=> N-Acetyl-D-glucosamine. Chitin + H2O <=> N-Acetyl-D-glucosamine + Chitin (R01206, EC 3.2.1.14). Catalysed by chitinase: A1Q1_00255, A1Q1_02570.
  Chitin <=> Chitosan. Chitin + n H2O <=> Chitosan + n Acetate (R02333, EC 3.5.1.41). Catalysed by chitin deacetylase: A1Q1_01972, A1Q1_02196, A1Q1_05842.
  Chitin <=> Chitobiose. Chitin + H2O <=> Chitobiose + Chitin (R02334, EC 3.2.1.14). Catalysed by chitinase: A1Q1_00255, A1Q1_02570.
  Chitobiose <=> N-Acetyl-D-glucosamine. Chitobiose + H2O <=> 2 N-Acetyl-D-glucosamine (R00022, EC 3.2.1.52). Catalysed by hexosaminidase: A1Q1_02783.
  Uroporphyrinogen I <=> Coproporphyrinogen I. Uroporphyrinogen I <=> Coproporphyrinogen I + 4 CO2 (R04972, EC 4.1.1.37). Catalysed by uroporphyrinogen decarboxylase: A1Q1_07354.
  Heme <=> Cytochrome c. Cytochrome c <=> Apocytochrome c + Heme (R02480, EC 4.4.1.17). Catalysed by cytochrome c heme-lyase: A1Q1_00112.
  Heme O <=> Heme A. Heme O + H2O + 2 Acceptor <=> Heme A + 2 Reduced acceptor (R07412, EC 1.17.99.9). Catalysed by heme a synthase: A1Q1_07499.
  Heme <=> Biliverdin. Heme + 6 Reduced ferredoxin + 3 Oxygen + 6 H+ <=> Biliverdin + Fe2+ + CO + 6 Oxidized ferredoxin + 3 H2O (R11579, EC 1.14.15.20). Catalysed by heme oxygenase (biliverdin-producing, ferredoxin): A1Q1_07162.
  alpha-D-Ribose 1-phosphate <=> D-Ribose 5-phosphate (R01057, EC 5.4.2.2). Catalysed by phosphoglucomutase: A1Q1_03359.
  UMP <=> Uridine. UMP + H2O <=> Uridine + Orthophosphate (R00963, EC 3.1.3.5). Catalysed by 5'-nucleotidase: A1Q1_04353.
  UMP <=> Uracil. UMP + Diphosphate <=> Uracil + 5-Phospho-alpha-D-ribose 1-diphosphate (R00966, EC 2.4.2.9). Catalysed by uracil phosphoribosyltransferase: A1Q1_06810.
  UMP <=> Uridine. UTP + Uridine <=> UDP + UMP (R00967). Catalysed by uridine kinase: A1Q1_01996, A1Q1_06668.
  UMP <=> Uridine. GTP + Uridine <=> GDP + UMP (R00968, EC 2.7.1.48). Catalysed by uridine kinase: A1Q1_01996, A1Q1_06668.
  UMP <=> Uridine. ITP + Uridine <=> IDP + UMP (R00970). Catalysed by uridine kinase: A1Q1_01996, A1Q1_06668.
  UMP <=> Uridine. dGTP + Uridine <=> dGDP + UMP (R01880). Catalysed by uridine kinase: A1Q1_01996, A1Q1_06668.
  UMP <=> Uridine. dTTP + Uridine <=> dTDP + UMP (R02097). Catalysed by uridine kinase: A1Q1_01996, A1Q1_06668.
  UMP <=> Uridine. dCTP + Uridine <=> dCDP + UMP (R02327). Catalysed by uridine kinase: A1Q1_01996, A1Q1_06668.
  UMP <=> Uridine. dUTP + Uridine <=> dUDP + UMP (R02332). Catalysed by uridine kinase: A1Q1_01996, A1Q1_06668.
  Riboflavin <=> FMN. FMN + H2O <=> Riboflavin + Orthophosphate (R00548, EC 3.1.3.2). Catalysed by low molecular weight phosphotyrosine protein phosphatase: A1Q1_07005.
  Thiamin diphosphate <=> Thiamin triphosphate. Thiamin diphosphate + ADP <=> Thiamin triphosphate + AMP (R11319, EC 2.7.4.3). Catalysed by adenylate kinase: A1Q1_00481.
  1-Phosphatidyl-D-myo-inositol <=> Inositol 1-phosphate. 1-Phosphatidyl-D-myo-inositol + H2O <=> Inositol 1-phosphate + 1,2-Diacyl-sn-glycerol (R03332, EC 3.1.4.11, 4.6.1.13). Catalysed by 1-phosphatidylinositol phosphodiesterase: A1Q1_00715, A1Q1_03737; phosphatidylinositol phospholipase C, delta: A1Q1_02421, A1Q1_02995.
  Inositol 1-phosphate <=> myo-Inositol. Inositol 1-phosphate + H2O <=> myo-Inositol + Orthophosphate (R01185, EC 3.1.3.25). Catalysed by myo-inositol-1(or 4)-monophosphatase: A1Q1_04074, A1Q1_04557.
  myo-Inositol + CDP-diacylglycerol <=> 1-Phosphatidyl-D-myo-inositol. CDP-diacylglycerol + myo-Inositol <=> CMP + 1-Phosphatidyl-D-myo-inositol (R01802, EC 2.7.8.11). Catalysed by CDP-diacylglycerol--inositol 3-phosphatidyltransferase: A1Q1_03136.
  1-Phosphatidyl-D-myo-inositol <=> 1-Phosphatidyl-1D-myo-inositol 4-phosphate. 1-Phosphatidyl-1D-myo-inositol 4-phosphate + H2O <=> 1-Phosphatidyl-D-myo-inositol + Orthophosphate (R11680, EC 3.1.3.-). Catalysed by phosphatidylinositol 4-phosphatase: A1Q1_00988; phosphatidylinositol 4-phosphatase: A1Q1_02463.
  1-Phosphatidyl-1D-myo-inositol 4-phosphate <=> 1-Phosphatidyl-D-myo-inositol 4,5-bisphosphate. 1-Phosphatidyl-D-myo-inositol 4,5-bisphosphate + H2O <=> 1-Phosphatidyl-1D-myo-inositol 4-phosphate + Orthophosphate (R04404, EC 3.1.3.36). Catalysed by inositol polyphosphate 5-phosphatase INPP5B/F: A1Q1_03801; synaptojanin: A1Q1_04449.
  (GlcN)1 (Ino(acyl)-P)1 (Man)4 (EtN)1 (P)1 <=> (GlcN)1 (Ino(acyl)-P)1 (Man)4 (EtN)2 (P)2. Phosphatidylethanolamine + G00140 <=> 1,2-Diacyl-sn-glycerol + G00141 (R05923, EC 2.7.-.-). Catalysed by GPI ethanolamine phosphate transferase 2/3 subunit F: A1Q1_04537; GPI ethanolamine phosphate transferase 3 subunit O: A1Q1_03855.
  (GlcN)1 (Ino(acyl)-P)1 (Man)4 (EtN)2 (P)2 <=> (GlcN)1 (Ino(acyl)-P)1 (Man)4 (EtN)3 (P)3. Phosphatidylethanolamine + G00141 <=> 1,2-Diacyl-sn-glycerol + G00151 (R05924, EC 2.7.-.-). Catalysed by GPI ethanolamine phosphate transferase 2/3 subunit F: A1Q1_04537.
  Menaquinone <=> Menaquinol. Menaquinone + H+ + NADH <=> Menaquinol + NAD+ (R02964, EC 1.6.5.2). Catalysed by NAD(P)H dehydrogenase (quinone): A1Q1_08001.
  4-Hydroxybenzoate <=> Benzoate. Benzoate + [Reduced NADPH---hemoprotein reductase] + Oxygen <=> 4-Hydroxybenzoate + [Oxidized NADPH---hemoprotein reductase] + H2O (R01295, EC 1.14.14.92). Catalysed by benzoate 4-monooxygenase: A1Q1_06680.
  2-Polyprenyl-6-methoxyphenol <=> 2-Polyprenyl-6-methoxy-1,4-benzoquinone. 2-Polyprenyl-6-methoxyphenol + Oxygen <=> 2-Polyprenyl-6-methoxy-1,4-benzoquinone + H2O (R08773, EC 1.14.13.-). Catalysed by 4-hydroxy-3-polyprenylbenzoate 5-hydroxylase / 2-methoxy-6-polyprenylphenol 4-hydroxylase: A1Q1_02822.
  2-Polyprenyl-6-methoxy-1,4-benzoquinone <=> 2-Polyprenyl-3-methyl-6-methoxy-1,4-benzoquinone. 2-Polyprenyl-6-methoxy-1,4-benzoquinone + S-Adenosyl-L-methionine <=> 2-Polyprenyl-3-methyl-6-methoxy-1,4-benzoquinone + S-Adenosyl-L-homocysteine (R08774). Catalysed by 2-methoxy-6-polyprenyl-1,4-benzoquinol methylase: A1Q1_07197.
  2-Polyprenyl-3-methyl-6-methoxy-1,4-benzoquinone <=> 2-Polyprenyl-3-methyl-5-hydroxy-6-methoxy-1,4-benzoquinone. 2-Polyprenyl-3-methyl-6-methoxy-1,4-benzoquinone + Reduced acceptor + Oxygen <=> 2-Polyprenyl-3-methyl-5-hydroxy-6-methoxy-1,4-benzoquinone + Acceptor + H2O (R08775, EC 1.14.13.-). Catalysed by 3-demethoxyubiquinol 3-hydroxylase: A1Q1_00940.
  L-Homocysteine <=> L-Methionine. S-Methyl-L-methionine + L-Homocysteine <=> 2 L-Methionine (R11063, EC 2.1.1.10). Catalysed by homocysteine S-methyltransferase: A1Q1_02422.
  Sucrose <=> D-Glucose + D-Fructose. Sucrose + H2O <=> D-Fructose + D-Glucose (R00801, EC 3.2.1.20). Catalysed by alpha-glucosidase: A1Q1_00423, A1Q1_05480, A1Q1_05913.
  alpha,alpha-Trehalose <=> D-Glucose. alpha,alpha-Trehalose + H2O <=> 2 D-Glucose (R00010, EC 3.2.1.28). Catalysed by alpha,alpha-trehalase: A1Q1_03328, A1Q1_03730.
  UDP-glucose <=> alpha,alpha'-Trehalose 6-phosphate. UDP-glucose + alpha-D-Glucose 6-phosphate <=> UDP + alpha,alpha'-Trehalose 6-phosphate (R02737, EC 2.4.1.15). Catalysed by trehalose 6-phosphate synthase: A1Q1_01939; trehalose 6-phosphate synthase/phosphatase: A1Q1_07960.
  alpha,alpha'-Trehalose 6-phosphate <=> alpha,alpha-Trehalose. alpha,alpha'-Trehalose 6-phosphate + H2O <=> alpha,alpha-Trehalose + Orthophosphate (R02778, EC 3.1.3.12). Catalysed by trehalose 6-phosphate synthase/phosphatase: A1Q1_07960.
  Cellobiose <=> D-Glucose. Cellobiose + H2O <=> 2 D-Glucose (R00306, EC 3.2.1.21). Catalysed by beta-glucosidase: A1Q1_05376; beta-glucosidase: A1Q1_01358, A1Q1_02185, A1Q1_02499.
  Cellulose <=> Cellodextrin. Cellulose + H2O <=> Cellulose + Cellodextrin (R11307, EC 3.2.1.4). Catalysed by endoglucanase: A1Q1_00893, A1Q1_04801.
  Cellodextrin <=> Cellobiose. Cellodextrin + (n-2) H2O <=> (n-2) D-Glucose + Cellobiose (R02887, EC 3.2.1.21). Catalysed by beta-glucosidase: A1Q1_05376; beta-glucosidase: A1Q1_01358, A1Q1_02185, A1Q1_02499.
  Cellodextrin <=> Cellobiose (R11308, EC 3.2.1.4). Catalysed by endoglucanase: A1Q1_00893, A1Q1_04801.
  UDP-glucose <=> 1,3-beta-D-Glucan. UDP-glucose + 1,3-beta-D-Glucan <=> UDP + 1,3-beta-D-Glucan (R03118, EC 2.4.1.34). Catalysed by 1,3-beta-glucan synthase: A1Q1_04611.
  1,3-beta-D-Glucan <=> D-Glucose. 1,3-beta-D-Glucan + H2O <=> D-Glucose + 1,3-beta-D-Glucan (R00308, EC 3.2.1.58). Catalysed by glucan 1,3-beta-glucosidase: A1Q1_01690, A1Q1_04009, A1Q1_04825, A1Q1_06452, A1Q1_07812, A1Q1_07866.
  beta-D-Glucoside <=> D-Glucose. beta-D-Glucoside + H2O <=> D-Glucose + ROH (R03527, EC 3.2.1.21). Catalysed by beta-glucosidase: A1Q1_05376; beta-glucosidase: A1Q1_01358, A1Q1_02185, A1Q1_02499.
  D-Glucuronolactone <=> D-Glucarate. D-Glucuronolactone + NAD+ + 2 H2O <=> D-Glucarate + NADH + H+ (R02957, EC 1.2.1.3). Catalysed by aldehyde dehydrogenase (NAD+): A1Q1_00150, A1Q1_02261, A1Q1_02790, A1Q1_04064, A1Q1_04200, A1Q1_04835, A1Q1_05461; aldehyde dehydrogenase family 7 member A1: A1Q1_08027.
  L-Xylulose <=> L-Arabitol. L-Arabitol + NAD+ <=> L-Xylulose + NADH + H+ (R01903, EC 1.1.1.12). Catalysed by L-arabinitol 4-dehydrogenase: A1Q1_07273.
  O-Succinyl-L-homoserine <=> 2-Oxobutanoate. O-Succinyl-L-homoserine + H2O <=> 2-Oxobutanoate + Succinate + Ammonia (R00999, EC 2.5.1.48). Catalysed by cystathionine gamma-synthase: A1Q1_00652.
  O-Succinyl-L-homoserine <=> L-Homocysteine. O-Succinyl-L-homoserine + Hydrogen sulfide <=> L-Homocysteine + Succinate (R01288, EC 2.5.1.48). Catalysed by cystathionine gamma-synthase: A1Q1_00652.
  Indole-3-acetaldehyde <=> Indole-3-acetate. Indole-3-acetaldehyde + NAD+ + H2O <=> Indole-3-acetate + NADH + H+ (R02678, EC 1.2.1.3). Catalysed by aldehyde dehydrogenase (NAD+): A1Q1_00150, A1Q1_02261, A1Q1_02790, A1Q1_04064, A1Q1_04200, A1Q1_04835, A1Q1_05461; aldehyde dehydrogenase family 7 member A1: A1Q1_08027.
  (Indol-3-yl)acetamide <=> Indole-3-acetate. (Indol-3-yl)acetamide + H2O <=> Indole-3-acetate + Ammonia (R03096, EC 3.5.1.4). Catalysed by amidase: A1Q1_00768, A1Q1_02247, A1Q1_04028, A1Q1_05226, A1Q1_05305, A1Q1_08277.
  L-Tryptophan <=> Indolepyruvate. L-Tryptophan + 2-Oxoglutarate <=> Indolepyruvate + L-Glutamate (R00684, EC 2.6.1.27). Catalysed by tryptophan aminotransferase: A1Q1_05326.
  L-Formylkynurenine <=> Formylanthranilate. L-Formylkynurenine + H2O <=> Formylanthranilate + L-Alanine (R03936, EC 3.7.1.3). Catalysed by kynureninase: A1Q1_03898.
  Anthranilate <=> L-Kynurenine. L-Kynurenine + H2O <=> Anthranilate + L-Alanine (R00987, EC 3.7.1.3). Catalysed by kynureninase: A1Q1_03898.
  L-Kynurenine <=> 4-(2-Aminophenyl)-2,4-dioxobutanoate. L-Kynurenine + 2-Oxoglutarate <=> 4-(2-Aminophenyl)-2,4-dioxobutanoate + L-Glutamate (R01956, EC 2.6.1.7). Catalysed by kynurenine aminotransferase: A1Q1_06557.
  3-Hydroxyanthranilate <=> Cinnavalininate. 2 3-Hydroxyanthranilate + 4 Oxygen <=> Cinnavalininate + 2 Superoxide + 2 Hydrogen peroxide + 2 H+ (R02670, EC 1.11.1.6). Catalysed by catalase: A1Q1_05494, A1Q1_07102.
  Nicotinate D-ribonucleotide <=> Nicotinate. Nicotinate D-ribonucleotide + Diphosphate + ADP + Orthophosphate <=> Nicotinate + 5-Phospho-alpha-D-ribose 1-diphosphate + ATP + H2O + H+ (R01724, EC 6.3.4.21). Catalysed by nicotinate phosphoribosyltransferase: A1Q1_01793.
  Nicotinate D-ribonucleotide <=> Deamino-NAD+. Deamino-NAD+ + H2O <=> AMP + Nicotinate D-ribonucleotide (R03004, EC 3.6.1.22). Catalysed by NAD+ diphosphatase: A1Q1_02010.
  Nicotinate D-ribonucleotide <=> Nicotinate D-ribonucleoside. Nicotinate D-ribonucleotide + H2O <=> Nicotinate D-ribonucleoside + Orthophosphate (R03346, EC 3.1.3.5). Catalysed by 5'-nucleotidase: A1Q1_04353.
  Nicotinate D-ribonucleotide <=> Nicotinate D-ribonucleoside. Nicotinate D-ribonucleotide + ADP <=> Nicotinate D-ribonucleoside + ATP (R03347, EC 2.7.1.173). Catalysed by nicotinamide/nicotinate riboside kinase: A1Q1_05739.
  NAD+ <=> Nicotinamide. NAD+ + Histone N6-acetyl-L-lysine + H2O <=> Nicotinamide + Histone-L-lysine + O-Acetyl-ADP-ribose + H+ (R10633, EC 2.3.1.286). Catalysed by NAD-dependent protein deacetylase SIR2: A1Q1_00407, A1Q1_06134, A1Q1_06177; NAD-dependent protein deacetylase/lipoamidase sirtuin 4: A1Q1_02732; NAD-dependent protein deacetylase sirtuin 5: A1Q1_04732.
  NAD+ <=> Nicotinamide. NAD+ + Protein N6-acetyl-L-lysine + H2O <=> Nicotinamide + Protein lysine + O-Acetyl-ADP-ribose + H+ (R10634, EC 2.3.1.286). Catalysed by NAD-dependent protein deacetylase SIR2: A1Q1_00407, A1Q1_06134, A1Q1_06177; NAD-dependent protein deacetylase/lipoamidase sirtuin 4: A1Q1_02732; NAD-dependent protein deacetylase sirtuin 5: A1Q1_04732.
  NAD+ <=> NADP+. NADPH + NAD+ + H+ <=> NADP+ + NADH + H+ (R13176, EC 7.1.1.1). Catalysed by proton-translocating NAD(P)+ transhydrogenase: A1Q1_05301.
  dGDP <=> dGTP. dGTP + Pyruvate <=> dGDP + Phosphoenolpyruvate (R01858, EC 2.7.1.40). Catalysed by pyruvate kinase: A1Q1_04564.
  dGDP <=> dGMP. ATP + dGMP <=> ADP + dGDP (R02090, EC 2.7.4.8). Catalysed by guanylate kinase: A1Q1_00915.
  dCDP <=> dCMP. ATP + dCMP <=> ADP + dCDP (R01665, EC 2.7.4.14). Catalysed by UMP-CMP kinase: A1Q1_04436.
  Links Enzyme N6-(lipoyl)lysine + 4-Methyl-2-oxopentanoate and [Dihydrolipoyllysine-residue (2-methylpropanoyl)transferase] S-(3-methylbutanoyl)dihydrolipoyllysine. 4-Methyl-2-oxopentanoate + Enzyme N6-(lipoyl)lysine <=> [Dihydrolipoyllysine-residue (2-methylpropanoyl)transferase] S-(3-methylbutanoyl)dihydrolipoyllysine + CO2 (R01702, EC 1.2.4.4). Catalysed by 2-oxoisovalerate dehydrogenase E1 component subunit alpha: A1Q1_07686.
  1,4-beta-D-Mannan <=> D-Mannose. 1,4-beta-D-Mannan + (n-1) H2O <=> n D-Mannose (R01332, EC 3.2.1.78). Catalysed by mannan endo-1,4-beta-mannosidase: A1Q1_06648.
  Formate <=> CO2. Formate + NAD+ <=> H+ + CO2 + NADH (R00519, EC 1.17.1.9). Catalysed by formate dehydrogenase: A1Q1_02119.
  Nitric oxide <=> Nitrous oxide. 2 Nitric oxide + NADH + H+ <=> Nitrous oxide + NAD+ + H2O (R02492, EC 1.7.1.14). Catalysed by fungal nitric oxide reductase: A1Q1_03733.
  Nitric oxide <=> Nitrous oxide. 2 Nitric oxide + NADPH + H+ <=> Nitrous oxide + NADP+ + H2O (R09446, EC 1.7.1.14). Catalysed by fungal nitric oxide reductase: A1Q1_03733.
  Nitric oxide <=> Nitrous oxide. Nitric oxide + Azide <=> Nitrous oxide + Nitrogen (R09808, EC 1.7.1.14). Catalysed by fungal nitric oxide reductase: A1Q1_03733.
  Nitric oxide <=> Nitrous oxide. Nitric oxide + Ammonia <=> Nitrous oxide + H2O (R09809, EC 1.7.1.14). Catalysed by fungal nitric oxide reductase: A1Q1_03733.
  4-Guanidinobutanamide <=> 4-Guanidinobutanoate. 4-Guanidinobutanamide + H2O <=> 4-Guanidinobutanoate + Ammonia (R03180, EC 3.5.1.4). Catalysed by amidase: A1Q1_00768, A1Q1_02247, A1Q1_04028, A1Q1_05226, A1Q1_05305, A1Q1_08277.
  D-Arginine <=> 5-Guanidino-2-oxopentanoate. D-Arginine + H2O + Oxygen <=> 5-Guanidino-2-oxopentanoate + Ammonia + Hydrogen peroxide (R02923, EC 1.4.3.3). Catalysed by D-amino-acid oxidase: A1Q1_01063, A1Q1_03993.
  Indole <=> L-Tryptophan. L-Serine + Indole <=> L-Tryptophan + H2O (R00674, EC 4.2.1.20). Catalysed by tryptophan synthase beta chain: A1Q1_02459.
  Pyridoxal phosphate <=> Pyridoxamine phosphate. Pyridoxamine phosphate + H2O + Oxygen <=> Pyridoxal phosphate + Ammonia + Hydrogen peroxide (R00277, EC 1.4.3.5). Catalysed by pyridoxamine 5'-phosphate oxidase: A1Q1_05749, A1Q1_06110, A1Q1_08206.
  Pyridoxamine phosphate <=> Pyridoxamine. ATP + Pyridoxamine <=> ADP + Pyridoxamine phosphate (R02493, EC 2.7.1.35). Catalysed by pyridoxine kinase: A1Q1_06071.
  Pyridoxamine phosphate <=> Pyridoxamine. Pyridoxamine + Orthophosphate <=> Pyridoxamine phosphate + H2O (R02494, EC 3.1.3.74). Catalysed by pyridoxal phosphate phosphatase PHOSPHO2: A1Q1_02576.
  D-Glucono-1,5-lactone <=> beta-D-Glucose. beta-D-Glucose + Oxygen <=> D-Glucono-1,5-lactone + Hydrogen peroxide (R01522, EC 1.1.3.4). Catalysed by glucose oxidase: A1Q1_05452.
  D-Gluconic acid <=> 6-Phospho-D-gluconate. ATP + D-Gluconic acid <=> ADP + 6-Phospho-D-gluconate (R01737, EC 2.7.1.12). Catalysed by gluconokinase: A1Q1_01371.

Name of this pathway: Metabolic pathways - Trichosporon asahii var. asahii
KEGG pathway tasa01100
